Glycolysis / Gluconeogenesis in Gardnerella vaginalis
Subsystem of 2702.191 (emmamglass/bacterialvaginosis_interactions), a genome-scale metabolic model of Gardnerella vaginalis. It holds 18 reactions and 31 genes.
The model file names no subsystems; reactions are grouped by the subsystem or pathway that their identifiers have in BiGG, VMH, KEGG or MetaCyc, so a group may be only a fragment of its pathway.
Gene identifiers with a prefix, such as stur:STURON_00823, appear to be sequence matches in KEGG and can belong to other species.

reaction | equation | compartment | EC | gene rule | PMID
Phosphoglucomutase | Glucose-1-phosphate <-> D-glucose-6-phosphate | cytosol | 5.4.2.2, 5.4.2.5 | stur:STURON_00823 or gvh:HMPREF9231_1168 | -
Glucose-6-Phosphate Isomerase | D-glucose-6-phosphate <-> beta-D-Glucose 6-phosphate | cytosol | 5.1.3.15, 5.3.1.9 | gvh:HMPREF9231_0314 or vei:Veis_4222 | -
Glucokinase | beta-D-Glucose + ATP <-> beta-D-Glucose 6-phosphate + ADP + H+ | cytosol | 2.7.1.1, 2.7.1.2 | pmo:Pmob_0855 or art:Arth_0580 or gvg:HMPREF0421_20897 or gvg:HMPREF0421_20174 or cth:Cthe_0390 or tto:Thethe_01622 | -
Glucose-6-Phosphate Isomerase | beta-D-Glucose 6-phosphate <-> D-fructose-6-phosphate | cytosol | 5.3.1.9 | gvh:HMPREF9231_0314 or vei:Veis_4222 | -
2-Phospho-D-glycerate 2,3-phosphomutase | 3-Phosphoglycerate <-> 2-Phospho-D-glycerate | cytosol | 5.4.2.1, 5.4.2.11, 5.4.2.12 | ccz:CCALI_02366 or serw:FY030_15480 or gvg:HMPREF0421_20538 or bcho:BcFMB_06125 or mib:UY43_C0001G0586 or bths:CNY62_11350 | -
14-3-2-protein | 2-Phospho-D-glycerate <-> H2O + Phosphoenolpyruvate | cytosol | 4.2.1.11 | gvg:HMPREF0421_20718 | -
ATP:pyruvate 2-O-phosphotransferase | ADP + Phosphoenolpyruvate + H+ <-> ATP + Pyruvate | cytosol | 2.7.1.40 | gvg:HMPREF0421_20976 | -
(S)-Lactate:NAD+ oxidoreductase | L-Lactate + NAD <-> NADH + Pyruvate + H+ | cytosol | 1.1.1.27 | gvh:HMPREF9231_0845 or gvg:HMPREF0421_20527 | -
pyruvate dehydrogenase E1 component alpha subunit | Pyruvate + TPP + H+ -> CO2 + 2-Hydroxyethyl-ThPP | cytosol | 1.2.4.1, 2.2.1.6, 4.1.1.1 | gvh:HMPREF9231_0674 | -
ALCOHOL-DEHYDROG-RXN | Ethanol + NAD <-> Acetaldehyde + NADH + H+ | cytosol | 1.1.1.1, 1.1.1.71 | gvg:HMPREF0421_20841 or gvg:HMPREF0421_21285 | -
3-PGK | ATP + 3-Phosphoglycerate <-> ADP + 1,3-Bisphospho-D-glycerate | cytosol | 2.7.2.3 | dsd:GD606_04755 or gvg:HMPREF0421_20767 | -
3-phosphoglyceraldehyde dehydrogenase | Glyceraldehyde3-phosphate + NAD + Phosphate <-> 1,3-Bisphospho-D-glycerate + NADH + H+ | cytosol | 1.2.1.12, 1.2.1.59 | gvg:HMPREF0421_21168 | -
Alpha-D-Glucose-1-Phosphate Phosphohydrolase | H2O + Glucose-1-phosphate -> Phosphate + ALPHA-D-GLUCOSE | cytosol | 3.1.3.10 | gvh:HMPREF9231_1023 | -
ATP:alpha-D-glucose 6-phosphotransferase | ALPHA-D-GLUCOSE + ATP <-> 6-O-phosphonato-alpha-D-glucopyranose + ADP + H+ | cytosol | 2.7.1.1, 2.7.1.2 | pmo:Pmob_0855 or art:Arth_0580 or gvg:HMPREF0421_20897 or gvg:HMPREF0421_20174 or cth:Cthe_0390 or tto:Thethe_01622 | -
RXN-6182 | 6-O-phosphonato-alpha-D-glucopyranose <-> 6-O-phosphonato-beta-D-fructofuranose | cytosol | 5.3.1.9 | gvh:HMPREF9231_0314 or vei:Veis_4222 | -
Aldose 1-epimerase | D-Glucose <-> beta-D-Glucose | cytosol | 5.1.3.3 | gvg:HMPREF0421_21170 | -
1,6-Diphosphofructose aldolase | 1,6-di-O-phosphonato-beta-D-fructofuranose <-> Glycerone-phosphate + Glyceraldehyde3-phosphate | cytosol | 4.1.2.13 | gvh:HMPREF9231_1338 | -
Triosephosphate Isomerase | Glyceraldehyde3-phosphate <-> Glycerone-phosphate | cytosol | 5.3.1.1 | gvg:HMPREF0421_20768 or tgy:X802_05030 | -